One subsystem of SRR9220035.asm1 (Gibbons-Lab/2021_microbiome_course_data), a genome-scale metabolic model of an organism or community that the file does not name: 5 reactions and 3 genes.
The model file names no subsystems; reactions are grouped by the subsystem or pathway that their identifiers have in BiGG, VMH, KEGG or MetaCyc, so a group may be only a fragment of its pathway.

1. A6PAG2
   ATP + Beta D-Galactose -> ADP + D-Galactose 6-phosphate + H+  (cytosol)

2. ABFPT2
   ATP + Beta-D-fructose -> ADP + D-Fructose 6-phosphate + H+  (cytosol)

3. D Fructose 1 phosphate D glyceraldehyde 3 phosphate lyase, EC 4.1.2.13
   D-Fructose 1-phosphate <-> Dihydroxyacetone phosphate + D-Glyceraldehyde  (cytosol)
   Genes: k141_28_76
   Rhea 30851, 30852; KEGG R02568; MetaNetX MNXR99460

4. Mannose 1 phosphate guanylyltransferase, EC 2.7.7.13
   GTP + H+ + D-Mannose 1-phosphate -> GDP-D-mannose + Diphosphate  (cytosol)
   Genes: k141_31_530
   Rhea 15229, 15230; KEGG R00885; MetaNetX MNXR101375

5. D sorbitol dehydrogenase  D fructose producing, EC 1.1.1.14, 1.1.1.15
   NAD+ + D-Sorbitol -> D-Fructose + H+ + NADH  (cytosol)
   Genes: k141_31_986
   Rhea 33031, 33032; KEGG R00875; MetaNetX MNXR104283

Subsystem: Fructose and mannose metabolism